Pathway: Terpenoid backbone biosynthesis - Arthrobacter alpinus R3.8
KEGG pathway aaq00900
Organism: Arthrobacter alpinus R3.8 (Prokaryotes > Bacteria > Actinomycetota > Arthrobacter)
Genes are placed on KEGG's reference pathway by orthology. The organism may not use every step.
Class: Metabolism > Metabolism of terpenoids and polyketides

[C5 isoprenoid biosynthesis, non-mevalonate pathway (module M00096, complete in this genome)]
Step 1: D-Glyceraldehyde 3-phosphate + Pyruvate <=> 1-Deoxy-D-xylulose 5-phosphate. Pyruvate + D-Glyceraldehyde 3-phosphate <=> 1-Deoxy-D-xylulose 5-phosphate + CO2 (R05636, EC 2.2.1.7). Catalysed by 1-deoxy-D-xylulose-5-phosphate synthase: AOC05_05320.
Step 2: 1-Deoxy-D-xylulose 5-phosphate => 2-C-Methyl-D-erythritol 4-phosphate. 2-C-Methyl-D-erythritol 4-phosphate + NADP+ <=> 1-Deoxy-D-xylulose 5-phosphate + NADPH + H+ (R05688, EC 1.1.1.267). Catalysed by 1-deoxy-D-xylulose-5-phosphate reductoisomerase: AOC05_03675.
Step 3: 2-C-Methyl-D-erythritol 4-phosphate => 4-(Cytidine 5'-diphospho)-2-C-methyl-D-erythritol. 2-C-Methyl-D-erythritol 4-phosphate + CTP <=> 4-(Cytidine 5'-diphospho)-2-C-methyl-D-erythritol + Diphosphate (R05633, EC 2.7.7.60). Catalysed by 2-C-methyl-D-erythritol 4-phosphate cytidylyltransferase: AOC05_00040.
Step 4: 4-(Cytidine 5'-diphospho)-2-C-methyl-D-erythritol => 2-Phospho-4-(cytidine 5'-diphospho)-2-C-methyl-D-erythritol. 4-(Cytidine 5'-diphospho)-2-C-methyl-D-erythritol + ATP <=> 2-Phospho-4-(cytidine 5'-diphospho)-2-C-methyl-D-erythritol + ADP (R05634, EC 2.7.1.148). Catalysed by 4-diphosphocytidyl-2-C-methyl-D-erythritol kinase: AOC05_02695.
Step 5: 2-Phospho-4-(cytidine 5'-diphospho)-2-C-methyl-D-erythritol => 2-C-Methyl-D-erythritol 2,4-cyclodiphosphate. 2-Phospho-4-(cytidine 5'-diphospho)-2-C-methyl-D-erythritol <=> 2-C-Methyl-D-erythritol 2,4-cyclodiphosphate + CMP (R05637, EC 4.6.1.12). Catalysed by 2-C-methyl-D-erythritol 2,4-cyclodiphosphate synthase: AOC05_00045.
Step 6: 2-C-Methyl-D-erythritol 2,4-cyclodiphosphate => 1-Hydroxy-2-methyl-2-butenyl 4-diphosphate. 2-C-Methyl-D-erythritol 2,4-cyclodiphosphate + 2 Reduced ferredoxin <=> 1-Hydroxy-2-methyl-2-butenyl 4-diphosphate + H2O + 2 Oxidized ferredoxin (R08689, EC 1.17.7.1). Catalysed by (E)-4-hydroxy-3-methylbut-2-enyl-diphosphate synthase: AOC05_03700. Alternatively: 1-Hydroxy-2-methyl-2-butenyl 4-diphosphate + H2O + Oxidized flavodoxin <=> 2-C-Methyl-D-erythritol 2,4-cyclodiphosphate + Reduced flavodoxin (R10859, EC 1.17.7.3). Catalysed by (E)-4-hydroxy-3-methylbut-2-enyl-diphosphate synthase: AOC05_03700.
Step 7: 1-Hydroxy-2-methyl-2-butenyl 4-diphosphate => Isopentenyl diphosphate. 1-Hydroxy-2-methyl-2-butenyl 4-diphosphate + 2 Reduced ferredoxin + 2 H+ <=> Isopentenyl diphosphate + 2 Oxidized ferredoxin + H2O (R05884, EC 1.17.7.4). Catalysed by 4-hydroxy-3-methylbut-2-en-1-yl diphosphate reductase: AOC05_12005.
Step 8: Isopentenyl diphosphate <=> Dimethylallyl diphosphate (R01123, EC 5.3.3.2). Catalysed by isopentenyl-diphosphate Delta-isomerase: AOC05_01945.

[C10-C20 isoprenoid biosynthesis, bacteria (module M00364, complete in this genome)]
Step 1: Dimethylallyl diphosphate + Isopentenyl diphosphate => Geranyl diphosphate. Dimethylallyl diphosphate + Isopentenyl diphosphate <=> Diphosphate + Geranyl diphosphate (R01658, EC 2.5.1.1). Catalysed by geranylgeranyl diphosphate synthase, type I: AOC05_04635; geranylgeranyl diphosphate synthase, type II: AOC05_09645.
Step 2: Geranyl diphosphate + Isopentenyl diphosphate => trans,trans-Farnesyl diphosphate. Geranyl diphosphate + Isopentenyl diphosphate <=> Diphosphate + trans,trans-Farnesyl diphosphate (R02003, EC 2.5.1.10). Catalysed by geranylgeranyl diphosphate synthase, type I: AOC05_04635; geranylgeranyl diphosphate synthase, type II: AOC05_09645.
Step 3: trans,trans-Farnesyl diphosphate + Isopentenyl diphosphate => Geranylgeranyl diphosphate. trans,trans-Farnesyl diphosphate + Isopentenyl diphosphate <=> Diphosphate + Geranylgeranyl diphosphate (R02061, EC 2.5.1.29). Catalysed by geranylgeranyl diphosphate synthase, type I: AOC05_04635; geranylgeranyl diphosphate synthase, type II: AOC05_09645.

[Further reactions]
  Acetyl-CoA <=> Acetoacetyl-CoA. 2 Acetyl-CoA <=> CoA + Acetoacetyl-CoA (R00238, EC 2.3.1.9). Catalysed by acetyl-CoA C-acetyltransferase: AOC05_06680, AOC05_11280, AOC05_12870, AOC05_01135, AOC05_01140, AOC05_06820.
  Geranyl diphosphate + Isopentenyl diphosphate => 2-cis,6-trans-Farnesyl diphosphate. Geranyl diphosphate + Isopentenyl diphosphate <=> 2-cis,6-trans-Farnesyl diphosphate + Diphosphate (R08528, EC 2.5.1.68). Catalysed by short-chain Z-isoprenyl diphosphate synthase: AOC05_02500.
  1-Hydroxy-2-methyl-2-butenyl 4-diphosphate => Dimethylallyl diphosphate. Dimethylallyl diphosphate + 2 Oxidized ferredoxin + H2O <=> 1-Hydroxy-2-methyl-2-butenyl 4-diphosphate + 2 Reduced ferredoxin + 2 H+ (R08210, EC 1.17.7.4). Catalysed by 4-hydroxy-3-methylbut-2-en-1-yl diphosphate reductase: AOC05_12005.
  trans,trans-Farnesyl diphosphate => di-trans,poly-cis-Undecaprenyl diphosphate. trans,trans-Farnesyl diphosphate + 8 Isopentenyl diphosphate <=> di-trans,poly-cis-Undecaprenyl diphosphate + 8 Diphosphate (R06447, EC 2.5.1.31). Catalysed by undecaprenyl diphosphate synthase: AOC05_07280.

[Modules complete in this genome]
  C10-C20 isoprenoid biosynthesis, bacteria (M00364)
  C10-C20 isoprenoid biosynthesis, archaea (M00365)
  C5 isoprenoid biosynthesis, non-mevalonate pathway (M00096)
